Cell wall biosynthesis in Streptococcus pneumoniae GA17371
Subsystem of AGORA2 Streptococcus pneumoniae GA17371, a genome-scale metabolic model of Streptococcus pneumoniae GA17371, version 2.01. It holds 52 reactions and 19 genes.

1. CDP-glycerol polyglycerophosphate glycerophosphotransferase (CDPGLYCGPT)
   N-Acetyl-beta-D-mannosaminyl-1,4-N-acetyl-D- glucosaminyldiphosphoundecaprenol + 45 CDPglycerol ⇌ 45 CMP + 45 H+ + Prenol-45n teichoic acid  (cytosol)

2. D-alanine-polyphosphoribitol ligase (ALAPGPL)
   45 D-alanine + 45 ATP + Prenol-45n teichoic acid → 45 AMP + 45 H2O + 45 Diphosphate + Prenol-45n teichoic acid-alanine substituted  (cytosol)
   Genes: SPAR45_RS13900 and SPAR45_RS13905 and SPAR45_RS13910 and SPAR45_RS13895

3. Teichoic acid D-alanine substituted export (TECAAE)
   Peptidoglycan polymer (n-1 subunits) + Prenol-45n teichoic acid-alanine substituted ⇌ glycerol teichoic acid (n=45), linked, D-ala substituted + Undecaprenyl phosphate  (cytosol)

4. UDP-N-acetylglucosamine:undecaprenylphosphate N-acetylglucosamine -1-phosphate transferase (ACGAMT), EC 2.7.8.33
   UDP-N-acetyl-alpha-D-glucosamine(2-) + Undecaprenyl phosphate → UMP + Undecaprenyl diphospho N-acetyl-glucosamine  (cytosol)

5. Minor teichoic acid synthesis (n=30) (TECA4S)
   H2O + 30 UDP-N-acetyl-D-galactosamine(2-) + 30 UDPglucose ⇌ minor teichoic acid (acetylgalactosamine glucose phosphate, n=30) + 30 UDP + 30 UMP  (cytosol)

6. phospho-N-acetylmuramoyl-pentapeptide-transferase (gamma-glutamate) (PAPPT2), EC 2.7.8.13
   UDP-N-acetylmuramoyl-L-alanyl-gamma-D-glutamyl-L-lysyl-D-alanyl-D-alanine + Undecaprenyl phosphate → Undecaprenyl-diphospho-N-acetylmuramoyl-L-alanyl-gamma-D-glutamyl-L-lysyl-D-alanyl-D-alanine + UMP  (cytosol)
   Genes: SPAR45_RS05435

7. UDP-N-acetylglucosamine-N-acetylmuramyl-(pentapeptide)pyrophosphoryl-undecaprenol N-acetylglucosamine transferase (UAGPT2), EC 2.4.1.227
   Undecaprenyl-diphospho-N-acetylmuramoyl-L-alanyl-gamma-D-glutamyl-L-lysyl-D-alanyl-D-alanine + UDP-N-acetyl-alpha-D-glucosamine(2-) → H+ + Undecaprenyl-diphospho-N-acetylmuramoyl-(N-acetylglucosamine)-L-alanyl-gamma-D-glutamyl-L-lysyl-D-alanyl-D-alanine + UDP  (cytosol)
   Genes: SPAR45_RS06930

8. glutamine synthetase (uaaGgla) (GLNSP2), EC 6.3.1.2
   ATP + Ammonium + Undecaprenyl-diphospho-N-acetylmuramoyl-(N-acetylglucosamine)-L-alanyl-gamma-D-glutamyl-L-lysyl-D-alanyl-D-alanine → ADP + H+ + phosphate + Undecaprenyl-diphospho-N-acetylmuramoyl-(N-acetylglucosamine)-L-alanyl-D-isoglutaminyl-L-lysyl-D-alanyl-D-alanine  (cytosol)
   Genes: SPAR45_RS06140

9. phospho-N-acetylmuramoyl-pentapeptide-transferase (meso-2,6-diaminopimelate) (PAPPT3), EC 2.7.8.13
   Undecaprenyl phosphate + UDP-N-acetylmuramoyl-L-alanyl-D-glutamyl-meso-2,6-diaminopimeloyl-D-alanyl-D-alanine → Undecaprenyl-diphospho-N-acetylmuramoyl-L-alanyl-D-glutamyl-meso-2,6-diaminopimeloyl-D-alanyl-D-alanine + UMP  (cytosol)
   Genes: SPAR45_RS05435

10. UDP-N-acetylglucosamine-N-acetylmuramyl-(pentapeptide)pyrophosphoryl-undecaprenol N-acetylglucosamine transferase (UAGPT3), EC 2.4.1.227
   UDP-N-acetyl-alpha-D-glucosamine(2-) + Undecaprenyl-diphospho-N-acetylmuramoyl-L-alanyl-D-glutamyl-meso-2,6-diaminopimeloyl-D-alanyl-D-alanine → H+ + Undecaprenyl-diphospho-N-acetylmuramoyl-(N-acetylglucosamine)-L-ala-D-glu-meso-2,6-diaminopimeloyl-D-ala-D-ala + UDP  (cytosol)
   Genes: SPAR45_RS06930

11. glutamine synthetase (uaagmda) (GLNSP3), EC 6.3.1.2
   ATP + Ammonium + Undecaprenyl-diphospho-N-acetylmuramoyl-(N-acetylglucosamine)-L-ala-D-glu-meso-2,6-diaminopimeloyl-D-ala-D-ala → ADP + H+ + phosphate + Undecaprenyl-diphospho-N-acetylmuramoyl-(N-acetylglucosamine)-L-alanyl-D-glutaminyl-meso-2,6-diaminopimeloyl-D-alanyl-D-alanine  (cytosol)
   Genes: SPAR45_RS06140

12. Peptidoglycan subunit synthesis (PEPGLY)
   Peptidoglycan polymer (n-1 subunits) + H+ + Undecaprenyl-diphospho-N-acetylmuramoyl-(N-acetylglucosamine)-L-ala-D-glu-meso-2,6-diaminopimeloyl-D-ala-D-ala → Peptidoglycan polymer (n subunits) + CO2 + Undecaprenyl diphosphate  (cytosol)
   Genes: SPAR45_RS13525 or SPAR45_RS13065

13. undecaprenyl-diphosphatase (UDCPDP), EC 3.6.1.27
   H2O + Undecaprenyl diphosphate → H+ + phosphate + Undecaprenyl phosphate  (cytosol)
   Genes: SPAR45_RS05935

14. Teichoic acid glucose substituted export (TECAGE)
   Peptidoglycan polymer (n-1 subunits) + Prenol-45n teichoic acid-glucose substituted ⇌ glycerol teichoic acid (n=45), linked, glucose substituted + Undecaprenyl phosphate  (cytosol)

15. Teichoic acid unsubstituted export (TECAUE)
   Peptidoglycan polymer (n-1 subunits) + Prenol-45n teichoic acid ⇌ glycerol teichoic acid (n=45), linked, unsubstituted + Undecaprenyl phosphate  (cytosol)

16. Polyglycerol-phosphate alpha-glucosyltransferase (PGPGT)
   Prenol-45n teichoic acid + 45 UDPglucose ⇌ 45 H+ + Prenol-45n teichoic acid-glucose substituted + 45 UDP  (cytosol)

17. glucosamine-1-phosphate N-acetyltransferase (G1PACT), EC 2.3.1.157
   Acetyl-CoA + D-Glucosamine 1-phosphate → N-Acetyl-D-glucosamine 1-phosphate + CoA + H+  (cytosol)
   Genes: 760786.3.1499_5_4.peg

18. glutamine synthetase (uaaAgld) (GLNSP1), EC 6.3.1.2
   ATP + Ammonium + Undecaprenyl-diphospho-N-acetylmuramoyl-(N-acetylglucosamine)-L-alanyl-D-glutamyl-L-lysyl-D-alanyl-D-alanine → ADP + H+ + phosphate + Undecaprenyl-diphospho-N-acetylmuramoyl-(N-acetylglucosamine)-L-alanyl-D-glutaminyl-L-lysyl-D-alanyl-D-alanine  (cytosol)
   Genes: SPAR45_RS06140

19. Hexadecanoyl(palmitoyl)-glycerol-3-phosphate O-acyltransferase (HDG3PACT)
   Glycerol 3-phosphate + fa6coa,Iso-C16:0 CoA Isohexadecanoyl-CoA ⇌ 1-hexadecanoyl-sn-glycerol 3-phosphate + CoA  (cytosol)
   Genes: SPAR45_RS07625 and SPAR45_RS03975

20. isoheptadecanoyl-UDP-glucosyltransferase (monoglucosyl) (IHDUDPMG)
   1,2-Diisoheptadecanoyl-sn-glycerol + UDPglucose ⇌ H+ + Monoglucosyl-1,2 diisoheptadecanoylglycerol + UDP  (cytosol)

21. isoheptadecanoyl-UDP-glucosyltransferase (diglucosyl) (IHDUDPG)
   Monoglucosyl-1,2 diisoheptadecanoylglycerol + UDPglucose ⇌ Diglucosyl-1,2 diisoheptadecanoylglycerol + H+ + UDP  (cytosol)

22. isoheptadecanoyl-lipoteichoic acid synthesis (n=24), linked, unsubstituted (TECA1SI17), EC 2.7.8.12
   24 CDPglycerol + Diglucosyl-1,2 diisoheptadecanoylglycerol ⇌ 24 CMP + 24 H+ + Isoheptadecanoyllipoteichoic acid (n=24), linked, unsubstituted  (cytosol)

23. Isoheptadecanoyl-lipoteichoic acid synthesis n=24 linked glucose substituted (TECA2SI17)
   Isoheptadecanoyllipoteichoic acid (n=24), linked, unsubstituted + 24 UDPglucose ⇌ 24 H+ + Isoheptadecanoyllipoteichoic acid (n=24), linked, glucose substituted + 24 UDP  (cytosol)

24. Isoheptadecanoyl-lipoteichoic acid synthesis n=24 unlinked D-alanine substituted (TECA3SI17)
   24 D-alanine + 24 ATP + Isoheptadecanoyllipoteichoic acid (n=24), linked, unsubstituted → 24 AMP + 24 H2O + Isoheptadecanoyllipoteichoic acid (n=24), linked, D-alanine substituted + 24 Diphosphate  (cytosol)
   Genes: SPAR45_RS13895

25. isoheptadecanoyl-lipoteichoic acid synthesis (n=24), linked, N-acetylglucosamine substituted (TECA5SI17), EC 2.7.8.-
   Isoheptadecanoyllipoteichoic acid (n=24), linked, unsubstituted + 24 UDP-N-acetyl-alpha-D-glucosamine(2-) ⇌ 24 H+ + Isoheptadecanoyllipoteichoic acid (n=24), linked, N-acetyl-D-glucosamine + 24 UDP  (cytosol)

26. phosphoglucosamine mutase (PGAMT), EC 5.4.2.10
   D-Glucosamine 1-phosphate ⇌ D-Glucosamine 6-phosphate  (cytosol)
   Genes: 760786.3.961_3.peg

27. Stearoyl-glycerol-3-phosphate O-acyltransferase (SGAT)
   Glycerol 3-phosphate + Stearoyl-CoA (n-C18:0CoA) → 1-octadecanoyl-sn-glycerol 3-phosphate + CoA  (cytosol)
   Genes: SPAR45_RS03975 and SPAR45_RS07625

28. Stearoyl-UDP-glucosyltransferase monoglucosyl (SUDPMGT)
   1,2-Diacyl-sn-glycerol (dioctadecanoyl, n-C18:0) + UDPglucose → H+ + Monoglucosyl-1,2 distearoylglycerol + UDP  (cytosol)

29. Stearoyl-UDP-glucosyltransferase diglucosyl (SUDPDGT)
   Monoglucosyl-1,2 distearoylglycerol + UDPglucose → Diglucosyl-1,2 distearoylglycerol + H+ + UDP  (cytosol)

30. stearoyl-lipoteichoic acid synthesis (n=24), linked, unsubstituted (TECA1S180), EC 2.7.8.12
   24 CDPglycerol + Diglucosyl-1,2 distearoylglycerol ⇌ 24 CMP + 24 H+ + Stearoyllipoteichoic acid (n=24), linked, unsubstituted  (cytosol)

31. Stearoyl-lipoteichoic acsd synthesis n=24 linked glucose substituted (TECA2S180)
   Stearoyllipoteichoic acid (n=24), linked, unsubstituted + 24 UDPglucose ⇌ 24 H+ + Stearoyllipoteichoic acid (n=24), linked, glucose substituted + 24 UDP  (cytosol)

32. Stearoyl-lipoteichoic acid synthesis n=24 unlinked D-alanine substituted (TECA3S180)
   24 D-alanine + 24 ATP + Stearoyllipoteichoic acid (n=24), linked, unsubstituted → 24 AMP + 24 H2O + 24 Diphosphate + Stearoyllipoteichoic acid (n=24), linked, D-alanine substituted  (cytosol)
   Genes: SPAR45_RS13895

33. stearoyl-lipoteichoic acid synthesis (n=24), linked, N-acetylglucosamine substituted (TECA5S180), EC 2.7.8.-
   Stearoyllipoteichoic acid (n=24), linked, unsubstituted + 24 UDP-N-acetyl-alpha-D-glucosamine(2-) ⇌ 24 H+ + Stearoyllipoteichoic acid (n=24), linked, N-acetyl-D-glucosamine + 24 UDP  (cytosol)

34. Tetradecanoyl-CoA(myristoyl)-glycerol-3-phosphate O-acyltransferase (TDG3PACT)
   Glycerol 3-phosphate + Tetradecanoyl-CoA (n-C14:0CoA) ⇌ 1-tetradecanoyl-sn-glycerol 3-phosphate + CoA  (cytosol)
   Genes: SPAR45_RS03975 and SPAR45_RS07625

35. DTDP-4-Dehydrorhamnose 3, 5-Epimerase (TDPDRE), EC 5.1.3.13
   dTDP-4-dehydro-6-deoxy-alpha-D-glucose(2-) → dTDP-4-dehydro-6-deoxy-L-mannose(2-)  (cytosol)
   Genes: SPAR45_RS05535

36. anteisoheptadecanoyl-lipoteichoic acid synthesis (n=24), linked, unsubstituted (TECA1SAI17), EC 2.7.8.12
   24 CDPglycerol + Diglucosyl-1,2 dianteisoheptadecanoylglycerol ⇌ Anteisoheptadecanoyllipoteichoic acid (n=24), linked, unsubstituted + 24 CMP + 24 H+  (cytosol)

37. Anteisoheptadecanoyl-lipoteichoic acid synthesis n=24 linked glucose substituted (TECA2SAI17)
   Anteisoheptadecanoyllipoteichoic acid (n=24), linked, unsubstituted + 24 UDPglucose ⇌ Anteisoheptadecanoyllipoteichoic acid (n=24), linked, glucose substituted + 24 H+ + 24 UDP  (cytosol)

38. Anteisoheptadecanoyl-lipoteichoic acid synthesis n=24 unlinked D-alanine substituted (TECA3SAI17)
   Anteisoheptadecanoyllipoteichoic acid (n=24), linked, unsubstituted + 24 D-alanine + 24 ATP → Anteisoheptadecanoyllipoteichoic acid (n=24), linked, D-alanine substituted + 24 AMP + 24 H2O + 24 Diphosphate  (cytosol)
   Genes: SPAR45_RS13895

39. anteisoheptadecanoyl-lipoteichoic acid synthesis (n=24), linked, N-acetylglucosamine substituted (TECA5SAI17), EC 2.7.8.-
   Anteisoheptadecanoyllipoteichoic acid (n=24), linked, unsubstituted + 24 UDP-N-acetyl-alpha-D-glucosamine(2-) ⇌ Anteisoheptadecanoyllipoteichoic acid (n=24), linked, N-acetyl-D-glucosamine + 24 H+ + 24 UDP  (cytosol)

40. Myristoyl-lipoteichoic acid synthesis n=24 unlinked D-alanine substituted (TECA3S140)
   24 D-alanine + 24 ATP + Myristoyllipoteichoic acid (n=24), linked, unsubstituted → 24 AMP + 24 H2O + Myristoyllipoteichoic acid (n=24), linked, D-alanine substituted + 24 Diphosphate  (cytosol)
   Genes: SPAR45_RS13895

41. Palmitoyl-lipoteichoic acid synthesis n=24 unlinked D-alanine substituted (TECA3S160)
   24 D-alanine + 24 ATP + Palmitoyllipoteichoic acid (n=24), linked, unsubstituted → 24 AMP + 24 H2O + Palmitoyllipoteichoic acid (n=24), linked, D-alanine substituted + 24 Diphosphate  (cytosol)
   Genes: SPAR45_RS13895

42. Anteisopentadecanoyl-lipoteichoic acid synthesis n=24 unlinked D-alanine substituted (TECA3SAI15)
   Anteisopentadecanoyllipoteichoic acid (n=24), linked, unsubstituted + 24 D-alanine + 24 ATP → Anteisopentadecanoyllipoteichoic acid (n=24), linked, D-alanine substituted + 24 AMP + 24 H2O + 24 Diphosphate  (cytosol)
   Genes: SPAR45_RS13895

43. Isotetradecanoyl-lipoteichoic acid synthesis n=24 unlinked D-alanine substituted (TECA3SI14)
   24 D-alanine + 24 ATP + Isotetradecanoyllipoteichoic acid (n=24), linked, unsubstituted → 24 AMP + 24 H2O + Isotetradecanoyllipoteichoic acid (n=24), linked, D-alanine substituted + 24 Diphosphate  (cytosol)
   Genes: SPAR45_RS13895

44. Isopentadecanoyl-lipoteichoic acid synthesis n=24 unlinked D-alanine substituted (TECA3SI15)
   24 D-alanine + 24 ATP + Isopentadecanoyllipoteichoic acid (n=24), linked, unsubstituted → 24 AMP + 24 H2O + Isopentadecanoyllipoteichoic acid (n=24), linked, D-alanine substituted + 24 Diphosphate  (cytosol)
   Genes: SPAR45_RS13895

45. Isohexadecanoyl-lipoteichoic acid synthesis n=24 unlinked D-alanine substituted (TECA3SI16)
   24 D-alanine + 24 ATP + Isohexadecanoyllipoteichoic acid (n=24), linked, unsubstituted → 24 AMP + 24 H2O + Isohexadecanoyllipoteichoic acid (n=24), linked, D-alanine substituted + 24 Diphosphate  (cytosol)
   Genes: SPAR45_RS13895

46. UDP-N-acetylenolpyruvoylglucosamine reductase (UAPGR), EC 1.1.1.158
   H+ + NADPH + UDP-N-acetyl-3-O-(1-carboxyvinyl)-D-glucosamine → NADP+ + UDP-N-acetylmuramate  (cytosol)
   Genes: SPAR45_RS09805

47. UDP-N-acetylmuramoyl-L-alanine synthetase (UAMAS), EC 6.3.2.8
   L-alanine + ATP + UDP-N-acetylmuramate → ADP + H+ + phosphate + UDP-N-acetylmuramoyl-L-alanine  (cytosol)
   Genes: SPAR45_RS08000

48. UDP-N-acetylmuramoyl-L-alanyl-D-glutamate synthetase (UAMAGS), EC 6.3.2.9
   ATP + D-Glutamate + UDP-N-acetylmuramoyl-L-alanine → ADP + H+ + phosphate + UDP-N-acetylmuramoyl-L-alanyl-D-glutamate  (cytosol)
   Genes: SPAR45_RS06925

49. UDP-N-acetylmuramoyl-L-alanyl-D-glutamyl-meso-2,6-diaminopimelate synthetase (UAAGDS), EC 6.3.2.13
   meso-2,6-Diaminoheptanedioate + ATP + UDP-N-acetylmuramoyl-L-alanyl-D-glutamate → ADP + H+ + phosphate + UDP-N-acetylmuramoyl-L-alanyl-D-gamma-glutamyl-meso-2,6-diaminopimelate  (cytosol)

50. UDP-N-acetylmuramoyl-L-alanyl-D-glutamyl-meso-2,6-diaminopimeloyl-D-alanyl-D-alanine synthetase (UGMDDS), EC 6.3.2.15
   D-Alanyl-D-alanine + ATP + UDP-N-acetylmuramoyl-L-alanyl-D-gamma-glutamyl-meso-2,6-diaminopimelate → ADP + H+ + phosphate + UDP-N-acetylmuramoyl-L-alanyl-D-glutamyl-meso-2,6-diaminopimeloyl-D-alanyl-D-alanine  (cytosol)

51. Undecaprenyl diphosphate synthase (UDCPDPS), EC 2.5.1.31
   Farnesyl diphosphate + 8 Isopentenyl diphosphate → 8 Diphosphate + Undecaprenyl diphosphate  (cytosol)
   Genes: SPAR45_RS05060

52. URFGTT, EC 2.1.1.-
   2-Octaprenyl-6-methoxy-1,4-benzoquinone + S-Adenosyl-L-methionine → 2-Octaprenyl-3-methyl-6-methoxy-1,4-benzoquinone + S-Adenosyl-L-homocysteine + H+  (cytosol)